One subsystem of Maribacter_algarum (AuReMe/HoloInteract), a genome-scale metabolic model of Maribacter algarum (ex Zhang et al. 2020): 3 reactions and 3 genes.

1. magnesium chelatase
   ATP + protoporphyrin IX + Mg2+ + H2O → 3 H+ + Mg-protoporphyrin + phosphate + ADP  (cytosol)
   Genes: FEE95_RS12970

2. uroporphyrinogen decarboxylase
   uroporphyrinogen-III + 4 H+ → coproporphyrinogen III + 4 CO2  (cytosol)
   Genes: FEE95_RS05110

3. oxygen-dependent coproporphyrinogen oxidase
   coproporphyrinogen III + dioxygen + 2 H+ → protoporphyrinogen IX + 2 CO2 + 2 H2O  (cytosol)
   Genes: FEE95_RS05120

Subsystem: 3,8-divinyl-chlorophyllide a biosynthesis III (aerobic, light independent)